A KEGG organism pathway
Organism: Bacillus subtilis subsp. subtilis OH 131.1 (Prokaryotes > Bacteria > Bacilli > Bacillus)
Projected from a reference pathway through KEGG orthologs, so not all of it need apply to this organism.

## Genes
- Q433_00865: preprotein translocase subunit SecY [K03076]
- Q433_00675: preprotein translocase subunit SecE [K03073]
- Q433_18450: preprotein translocase subunit SecG [K03075]
- Q433_14905: preprotein translocase subunit SecD [K12257]
- Q433_14935: preprotein translocase subunit YajC [K03210]
- Q433_13060: OxaA-like protein precursor [K03217]
- Q433_22615: YidC [K03217]
- Q433_19330: preprotein translocase subunit SecA [K03070; EC 7.4.2.8]
- Q433_09145: signal recognition particle [K03106; EC 3.6.5.4]
- Q433_09130: cell division protein FtsY [K03110]
- Q433_01610: preprotein translocase subunit TatA [K03116]
- Q433_03435: preprotein translocase subunit TatA [K03116]
- Q433_10455: preprotein translocase subunit TatA [K03116]
- Q433_01615: preprotein translocase subunit TatC [K03118]
- Q433_03440: preprotein translocase subunit TatC [K03118]
- Q433_02380: signal peptidase [K03100; EC 3.4.21.89]
- Q433_05940: signal peptidase [K03100; EC 3.4.21.89]
- Q433_08250: signal peptidase [K03100; EC 3.4.21.89]
- Q433_12710: signal peptidase [K03100; EC 3.4.21.89]
- Q433_08865: peptidase A8 [K03101; EC 3.4.23.36]
- sipW (Q433_13470): signal peptidase [K13280; EC 3.4.21.89]

This pathway is Protein export - Bacillus subtilis subsp. subtilis OH 131.1.
KEGG pathway bsus03060
Class: Genetic Information Processing > Folding, sorting and degradation
